# De Novo Triacylglycerol Biosynthesis TG(18:4(6Z,9Z,12Z,15Z)/18:4(6Z,9Z,12Z,15Z)/22:4(7Z,10Z,13Z,16Z)) (SMP0091297, PW092317)

Organism: Rattus norvegicus
Category: Metabolic

## Summary
A triglyceride (TG, triacylglycerol, TAG, or triacylglyceride) is an ester derived from glycerol and three fatty acids. Triglycerides are the main constituents of body fat in humans and other animals, as well as vegetable fat. They are also present in the blood to enable the bidirectional transference of adipose fat and blood glucose from the liver, and are a major component of human skin oils (Wikipedia). De novo biosynthesis of triglycerides is also known as the phosphatidic acid pathway, and it is mainly associated with the liver and adipose tissue. All membrane-localized enzymes are coloured dark green in the image. First, dihydroxyacetone phosphate (or glycerone phosphate) from glycolysis is used by the cytosolic enzyme glycerol-3-phosphate dehydrogenase [NAD(+)] to synthesize sn-glycerol 3-phosphate. Second, the mitochondrial outer membrane enzyme glycerol-3-phosphate acyltransferase esterifies an acyl-group to the sn-1 position of sn-glycerol 3-phosphate to form 1-acyl-sn-glycerol 3-phosphate (lysophosphatidic acid or LPA). The next three steps are localized to the endoplasmic reticulum membrane. The enzyme 1-acyl-sn-glycerol-3-phosphate acyltransferase converts LPA into phosphatidic acid (1,2-diacyl-sn-glycerol 3-phosphate) by esterifying an acyl-group to the sn-2 position of the glycerol backbone. Next, magnesium-dependent phosphatidate phosphatase catalyzes the conversion of phosphatidic acid into diacylglycerol. Last, the enzyme diacylglycerol O-acyltransferase synthesizes triacylglycerol from diacylglycerol and a fatty acyl-CoA.

## Proteins
Glycerol-3-phosphate dehydrogenase [NAD(+)] (Gpd1l, D3ZAP9); Glycerol-3-phosphate acyltransferase 2, mitochondrial (Gpat2, D3ZI76); 1-acylglycerol-3-phosphate O-acyltransferase 1; Lipin 2; Diacylglycerol O-acyltransferase 1 (Dgat1, Q9ERM3)

## Metabolites
Adrenoyl-CoA; Coenzyme A; DG(18:4(6Z,9Z,12Z,15Z)/18:4(6Z,9Z,12Z,15Z)/0:0); Dihydroxyacetone phosphate; Glycerol 3-phosphate; Hydrogen Ion; LPA(18:4(6Z,9Z,12Z,15Z)/0:0); NAD; NADH; PA(18:4(6Z,9Z,12Z,15Z)/18:4(6Z,9Z,12Z,15Z)); Phosphate; Stearidonoyl-CoA; TG(18:4(6Z,9Z,12Z,15Z)/18:4(6Z,9Z,12Z,15Z)/22:4(7Z,10Z,13Z,16Z)); Water

## Reactions and transport
1. NADH + Dihydroxyacetone phosphate + Hydrogen Ion => NAD + Glycerol 3-phosphate; enzyme: Glycerol-3-phosphate dehydrogenase [NAD(+)], cytoplasmic (Gpd1l)
2. Glycerol 3-phosphate + Stearidonoyl-CoA => Coenzyme A + LPA(18:4(6Z,9Z,12Z,15Z)/0:0); enzyme: Glycerol-3-phosphate acyltransferase 2, mitochondrial (Gpat2)
3. Transport: LPA(18:4(6Z,9Z,12Z,15Z)/0:0) [Mitochondrial Outer Membrane] => LPA(18:4(6Z,9Z,12Z,15Z)/0:0) [Endoplasmic Reticulum Membrane]
4. LPA(18:4(6Z,9Z,12Z,15Z)/0:0) + Stearidonoyl-CoA => Coenzyme A + PA(18:4(6Z,9Z,12Z,15Z)/18:4(6Z,9Z,12Z,15Z)); enzyme: 1-acylglycerol-3-phosphate O-acyltransferase 1
5. Water + PA(18:4(6Z,9Z,12Z,15Z)/18:4(6Z,9Z,12Z,15Z)) => DG(18:4(6Z,9Z,12Z,15Z)/18:4(6Z,9Z,12Z,15Z)/0:0) + Phosphate; enzyme: Lipin 2
6. DG(18:4(6Z,9Z,12Z,15Z)/18:4(6Z,9Z,12Z,15Z)/0:0) + Adrenoyl-CoA => Coenzyme A + TG(18:4(6Z,9Z,12Z,15Z)/18:4(6Z,9Z,12Z,15Z)/22:4(7Z,10Z,13Z,16Z)); enzyme: Diacylglycerol O-acyltransferase (Dgat1)

## Linked pathways
Glycolysis via Dihydroxyacetone phosphate